Phenylalanine metabolism in Escherichia coli 201600 1
Subsystem of AGORA2 Escherichia coli 201600 1, a genome-scale metabolic model of Escherichia coli 201600 1, version 2.01. It holds 33 reactions and 38 genes.

- 3-hydroxycinnamic acid + proton + Nicotinamide adenine dinucleotide - reduced + O2 => 2,3-dihydroxicinnamic acid + Water + Nicotinamide adenine dinucleotide in the cytosol. 3-hydroxycinnamate hydroxylase (EC 1.14.13.-), encoded by EC2016001_RS04030.
- 2,3-dihydroxicinnamic acid + O2 => proton + 2-hydroxy-6-ketononatrienedioate in the cytosol. 2,3-dihydroxycinnamate 1,2-dioxygenase (EC 1.13.11.16), encoded by EC2016001_RS04035.
- Water + 2-hydroxy-6-ketononatrienedioate => Fumarate + proton + 2-Oxopent-4-enoate in the cytosol. 2-hydroxy-6-ketononotrienedioate hydrolase (EC 3.7.1.14), encoded by EC2016001_RS04040.
- Water + 2-Oxopent-4-enoate => 4-Hydroxy-2-oxopentanoate in the cytosol. 2-oxopent-4-enoate hydratase (EC 4.2.1.80), encoded by WP_000160710.1 or EC2016001_RS04045.
- 4-Hydroxy-2-oxopentanoate => Acetaldehyde + Pyruvate in the cytosol. 4-hydroxy-2-oxopentanoate aldolase (EC 4.1.3.39), encoded by (EC2016001_RS04055 or WP_001013499.1) or (WP_001013499.1 or EC2016001_RS04055).
- 3-(3-hydroxy-phenyl)propionate + proton + Nicotinamide adenine dinucleotide - reduced + O2 => 3-(2,3-Dihydroxyphenyl)propanoate + Water + Nicotinamide adenine dinucleotide in the cytosol. 3-(3-hydroxy-phenyl)propionate hydroxylase (EC 1.14.13.-), encoded by EC2016001_RS04030.
- 3-(2,3-Dihydroxyphenyl)propanoate + O2 => proton + 2-Hydroxy-6-oxonona-2,4-diene-1,9-dioate in the cytosol. 2,3-dihydroxypheylpropionate 1,2-dioxygenase (EC 1.13.11.16), encoded by EC2016001_RS04035.
- Water + 2-Hydroxy-6-oxonona-2,4-diene-1,9-dioate => proton + 2-Oxopent-4-enoate + Succinate in the cytosol. 2-hydroxy-6-ketonona-2,4-dienedioic acid hydrolase (EC 3.7.1.-), encoded by EC2016001_RS04040.
- trans-Cinnamate + proton + Nicotinamide adenine dinucleotide - reduced + O2 => cis-3-(3-carboxyethenyl)-3,5-cyclohexadiene-1,2-diol + Nicotinamide adenine dinucleotide in the cytosol. Cinnamate dioxygenase (EC 1.14.12.19, 1.14.12.-), encoded by EC2016001_RS16750 or EC2016001_RS16755.
- cis-3-(3-carboxyethenyl)-3,5-cyclohexadiene-1,2-diol + Nicotinamide adenine dinucleotide => 2,3-dihydroxicinnamic acid + proton + Nicotinamide adenine dinucleotide - reduced in the cytosol. 2,3-dihydroxycinnamate dehydrogenase (EC 1.3.1.87), encoded by EC2016001_RS16765.
- D-Erythrose 4-phosphate + Water + Phosphoenolpyruvate => 2-Dehydro-3-deoxy-D-arabino-heptonate 7-phosphate + hydrogenphosphate in the cytosol. 3-deoxy-D-arabino-heptulosonate 7-phosphate synthetase (EC 4.1.2.15), encoded by (EC2016001_RS05980 or EC2016001_RS11990 or EC2016001_RS17345) and unknown genes.
- 2-Dehydro-3-deoxy-D-arabino-heptonate 7-phosphate => 3-Dehydroquinate + hydrogenphosphate in the cytosol. 3-dehydroquinate synthase (EC 4.2.3.4), encoded by EC2016001_RS21355 or WP_000439850.1.
- 3-Dehydroquinate => 3-Dehydroshikimate + Water in the cytosol. 3-dehydroquinate dehydratase, irreversible (EC 4.2.1.10), encoded by EC2016001_RS11925.
- 3-Dehydroshikimate + proton + Nicotinamide adenine dinucleotide phosphate - reduced <=> Nicotinamide adenine dinucleotide phosphate + Shikimate in the cytosol. shikimate dehydrogenase (EC 1.1.1.25), encoded by EC2016001_RS20810 or EC2016001_RS11920 or WP_000451243.1 or WP_000383495.1.
- Nicotinamide adenine dinucleotide + Shikimate <=> 3-Dehydroshikimate + proton + Nicotinamide adenine dinucleotide - reduced in the cytosol. shikimate:NAD+ 3-oxidoreductase, encoded by WP_000383495.1.
- ATP + Shikimate => ADP + proton + Shikimate 5-phosphate in the cytosol. shikimate kinase (EC 2.7.1.71), encoded by 1116129.3.4283_1.peg.
- Phosphoenolpyruvate + Shikimate 5-phosphate <=> 5-O-(1-Carboxyvinyl)-3-phosphoshikimate + hydrogenphosphate in the cytosol. 3-phosphoshikimate 1-carboxyvinyltransferase (EC 2.5.1.19), encoded by 1116129.3.1522_6.peg.
- 5-O-(1-Carboxyvinyl)-3-phosphoshikimate => chorismate + hydrogenphosphate in the cytosol. chorismate synthase (EC 4.2.3.5), encoded by 1116129.3.3147_9.peg.
- chorismate => Prephenate in the cytosol. chorismate mutase (EC 5.4.99.5), encoded by 1116129.3.3471_10_13.peg or 1116129.3.3472_10_23.peg or 1116129.3.924_10.peg.
- L-Arogenate + 2-Oxoglutarate <=> L-glutamate + Prephenate in the cytosol. L-arogenate aminotransferase, encoded by WP_001301395.1 or EC2016001_RS19735.
- 2-Oxoglutarate + L-phenylalanine <=> L-glutamate + keto-phenylpyruvate in the cytosol. Phenylalanine Transaminase (EC 2.6.1.1, 2.6.1.42, 2.6.1.5, 2.6.1.57, 2.6.1.58, 2.6.1.9), encoded by 1116129.3.1542_21.peg or 1116129.3.2822_20.peg or 1116129.3.61_16.peg.
- L-Arogenate + Oxaloacetate <=> L-aspartate + Prephenate in the cytosol. L-arogenate:2-oxoglutarate aminotransferase (EC 2.6.1.57), encoded by 1116129.3.1542_21.peg or 1116129.3.2822_20.peg or 1116129.3.61_16.peg.
- proton + Prephenate => Carbon dioxide + Water + keto-phenylpyruvate in the cytosol. prephenate dehydratase (EC 4.2.1.51), encoded by 1116129.3.3471_10_13.peg.
- Nicotinamide adenine dinucleotide phosphate + Quinate <=> 3-Dehydroquinate + proton + Nicotinamide adenine dinucleotide phosphate - reduced in the cytosol. L-quinate:NADP+ 3-oxidoreductase, encoded by WP_000383495.1.
- Nicotinamide adenine dinucleotide + Quinate <=> 3-Dehydroquinate + proton + Nicotinamide adenine dinucleotide - reduced in the cytosol. Quinate:NAD+ 5-oxidoreductase, encoded by WP_000383495.1.
- proton + Melilotate + Nicotinamide adenine dinucleotide - reduced + O2 => 3-(2,3-Dihydroxyphenyl)propanoate + Water + Nicotinamide adenine dinucleotide in the cytosol. Melilotate 3-monooxygenase (EC 1.14.13.4), encoded by EC2016001_RS04030.
- proton + L-phenylalanine => Carbon dioxide + 2-phenylethanamine in the cytosol. L-Phenylalanine Carboxy-Lyase (EC 4.1.1.28, 4.1.1.53), encoded by WP_001005579.1 or EC2016001_RS24640.
- proton + Nicotinamide adenine dinucleotide - reduced + O2 + Phenylpropanoate => cis-3-(3-carboxyethyl)-3,5-cyclohexadiene-1,2-diol + Nicotinamide adenine dinucleotide in the cytosol. Phenylpropanoate Dioxygenase (EC 1.14.12.19), encoded by EC2016001_RS16750 or EC2016001_RS16755 or (EC2016001_RS16770 and EC2016001_RS16760).
- cis-3-(3-carboxyethyl)-3,5-cyclohexadiene-1,2-diol + Nicotinamide adenine dinucleotide => 3-(2,3-Dihydroxyphenyl)propanoate + proton + Nicotinamide adenine dinucleotide - reduced in the cytosol. 2,3-dihydroxyphenylpropionate dehydrogenase (EC 1.3.1.87), encoded by EC2016001_RS16765.
- Water + Nicotinamide adenine dinucleotide + phenylacetaldehyde => 2 proton + Nicotinamide adenine dinucleotide - reduced + phenylacetate in the cytosol. Phenylacetaldehyde:NAD+ Oxidoreductase Phenylalanine Metabolism Styrene Degradation (EC 1.2.1.5), encoded by EC2016001_RS10045 or WP_001459702.1.
- ATP + Coenzyme A + phenylacetate => AMP + phenylacetyl-CoA(4-) + Diphosphate in the cytosol. Phenylacetate Coenzyme A Ligase (EC 6.2.1.30), encoded by EC2016001_RS10110.
- Water + O2 + phenylacetyl-CoA(4-) => cis-dihydrodiol derivative of phenylacetyl-CoA in the cytosol. predicted multicomponent oxygenase/reductase subunit for phenylacetic acid degradation (EC 1.14.13.149), no gene assigned.
- Coenzyme A + cis-dihydrodiol derivative of phenylacetyl-CoA + Water => Acetyl-CoA + 3-hydroxyadipyl-CoA in the cytosol. Beta-ketoadipyl-CoA thiolase (EC 2.3.1.16), no gene assigned.

Genes: EC2016001_RS04030, 1116129.3.3471_10_13.peg, 1116129.3.3472_10_23.peg, 1116129.3.924_10.peg, 1116129.3.3147_9.peg, EC2016001_RS16750, EC2016001_RS16755, EC2016001_RS05980, EC2016001_RS11990, EC2016001_RS17345, EC2016001_RS16765, EC2016001_RS04035, EC2016001_RS21355, WP_000439850.1, EC2016001_RS11925, EC2016001_RS04040, EC2016001_RS04055, WP_001013499.1, WP_001301395.1, EC2016001_RS19735, 1116129.3.1542_21.peg, 1116129.3.2822_20.peg, 1116129.3.61_16.peg, WP_000160710.1, EC2016001_RS04045, EC2016001_RS10110, WP_001005579.1, EC2016001_RS24640, EC2016001_RS16770, EC2016001_RS16760, 1116129.3.1522_6.peg, WP_000383495.1, EC2016001_RS20810, EC2016001_RS11920, WP_000451243.1, 1116129.3.4283_1.peg, EC2016001_RS10045, WP_001459702.1